Cardiolipin Biosynthesis CL(15:0/a-17:0/a-21:0/i-21:0) (SMP0663243)

Organism: Rattus norvegicus
Category: Metabolite Pathway / Metabolic
Propagated by homology from SMP0222730

Summary:
Cardiolipin (CL) is an important component of the inner mitochondrial membrane where it constitutes about 20% of the total lipid composition. It is essential for the optimal function of numerous enzymes that are involved in mitochondrial energy metabolism (Wikipedia). Cardiolipin biosynthesis occurs mainly in the mitochondria, but there also exists an alternative synthesis route for CDP-diacylglycerol that takes place in the endoplasmic reticulum. This second route may supplement this pathway. All membrane-localized enzymes are coloured dark green in the image. First, dihydroxyacetone phosphate (or glycerone phosphate) from glycolysis is used by the cytosolic enzyme glycerol-3-phosphate dehydrogenase [NAD(+)] to synthesize sn-glycerol 3-phosphate. Second, the mitochondrial outer membrane enzyme glycerol-3-phosphate acyltransferase esterifies an acyl-group to the sn-1 position of sn-glycerol 3-phosphate to form 1-acyl-sn-glycerol 3-phosphate (lysophosphatidic acid or LPA). Third, the enzyme 1-acyl-sn-glycerol-3-phosphate acyltransferase converts LPA into phosphatidic acid (PA or 1,2-diacyl-sn-glycerol 3-phosphate) by esterifying an acyl-group to the sn-2 position of the glycerol backbone. PA is then transferred to the inner mitochondrial membrane to continue cardiolipin synthesis. Fourth, magnesium-dependent phosphatidate cytidylyltransferase catalyzes the conversion of PA into CDP-diacylglycerol. Fifth, CDP-diacylglycerol--glycerol-3-phosphate 3-phosphatidyltransferase synthesizes phosphatidylglycerophosphate (PGP). Sixth, phosphatidylglycerophosphatase and protein-tyrosine phosphatase dephosphorylates PGP to form phosphatidylglycerol (PG). Last, cardiolipin synthase catalyzes the synthesis of cardiolipin by transferring a phosphatidyl group from a second CDP-diacylglycerol to PG. It requires a divalent metal cation cofactor.

References:
PMID 15057822, PMID 22673903, PMID 15489334, PMID 15632090